Bacteroides sp. 3_1_23 (cgj-tang/MAMBO_MCMC_run): Histidine metabolism
Organism: Bacteroides sp.
14 reactions and 17 genes.
The model file names no subsystems; reactions are grouped by the subsystem or pathway that their identifiers have in BiGG, VMH, KEGG or MetaCyc, so a group may be only a fragment of its pathway.

reaction | equation | compartment | EC | gene rule | PMID
HISTP: histidinol-phosphatase | Water + L-Histidinol phosphate -> L-Histidinol + hydrogenphosphate | cytosol | 3.1.3.15 | 457390.3.peg.1459 [g409] or 457390.3.peg.4401 [g410] or 457390.3.peg.994 [g411] | -
HISTD: histidinol dehydrogenase | Water + L-Histidinol + 2 Nicotinamide adenine dinucleotide -> 3 proton + L-histidine + 2 Nicotinamide adenine dinucleotide - reduced | cytosol | 1.1.1.23 | 457390.3.peg.996 [g407] | -
HISD: histidase | L-histidine -> Ammonium + Urocanate | cytosol | 4.3.1.3 | 0000000.0.peg.4077 [g405] or 0000000.0.peg.625 [g406] | -
URCN: Urocanase | Water + Urocanate -> 4-Imidazolone-5-propanoate | cytosol | 2.7.4.14 | 0000000.0.peg.629 [g781] and 0000000.0.peg.630 [g782] | -
IZPN: Imidazolonepropionase | 4-Imidazolone-5-propanoate + Water -> N-Formimidoyl-L-glutamate + proton | cytosol | 3.5.2, 3.5.2.7 | 0000000.0.peg.627 [g440] | -
HISTDOX: L-histidinol:NAD+ oxidoreductase | L-Histidinol + Nicotinamide adenine dinucleotide <-> proton + L-Histidinal + Nicotinamide adenine dinucleotide - reduced | cytosol | - | 0000000.0.peg.996 [g408] | -
HISTLOX: L-histidinal:NAD+ oxidoreductase | Water + L-Histidinal + Nicotinamide adenine dinucleotide -> 2 proton + L-histidine + Nicotinamide adenine dinucleotide - reduced | cytosol | - | 0000000.0.peg.996 [g408] | -
PRPPS: phosphoribosylpyrophosphate synthetase | ATP + alpha-D-Ribose 5-phosphate <-> AMP + proton + 5-Phospho-alpha-D-ribose 1-diphosphate | cytosol | 2.7.6.1 | 0000000.0.peg.487 [g662] | -
ATPPRT: ATP phosphoribosyltransferase | ATP + 5-Phospho-alpha-D-ribose 1-diphosphate -> Diphosphate + 1-(5-Phosphoribosyl)-ATP | cytosol | 2.4.2.17 | 457390.3.peg.997 [g151] | -
PRATPP: phosphoribosyl-ATP pyrophosphatase | Water + 1-(5-Phosphoribosyl)-ATP -> proton + Diphosphate + 1-(5-Phosphoribosyl)-AMP | cytosol | 3.6.1.31 | 0000000.0.peg.1249 [g654] | -
PRAMPC: phosphoribosyl-AMP cyclohydrolase | Water + 1-(5-Phosphoribosyl)-AMP -> 1-(5-Phosphoribosyl)-5-[(5-phosphoribosylamino)methylideneamino]imidazole-4-carboxamide | cytosol | 3.5.4.19 | 0000000.0.peg.1249 [g654] | -
PRMICI: 1-(5-phosphoribosyl)-5-[(5-phosphoribosylamino)methylideneamino)imidazole-4-carboxamide isomerase | 1-(5-Phosphoribosyl)-5-[(5-phosphoribosylamino)methylideneamino]imidazole-4-carboxamide <-> 5-[(5-phospho-1-deoxyribulos-1-ylamino)methylideneamino]-1-(5-phosphoribosyl)imidazole-4-carboxamide | cytosol | 5.3.1.16 | 0000000.0.peg.1251 [g657] | -
IG3PS: Imidazole-glycerol-3-phosphate synthase | L-glutamine + 5-[(5-phospho-1-deoxyribulos-1-ylamino)methylideneamino]-1-(5-phosphoribosyl)imidazole-4-carboxamide -> 5-Amino-1-(5-Phospho-D-ribosyl)imidazole-4-carboxamide + D-erythro-1-(Imidazol-4-yl)glycerol 3-phosphate + L-glutamate(1-) + proton | cytosol | 2.4.2.- | 457390.3.peg.1252 [g427] or 457390.3.peg.3172 [g374] or 457390.3.peg.4409 [g375] | -
IGPDH: imidazoleglycerol-phosphate dehydratase | D-erythro-1-(Imidazol-4-yl)glycerol 3-phosphate -> Water + 3-(Imidazol-4-yl)-2-oxopropyl phosphate | cytosol | 4.2.1.19 | 457390.3.peg.994 [g411] | -

Genes: 457390.3.peg.997, 0000000.0.peg.4077, 0000000.0.peg.625, 457390.3.peg.996, 0000000.0.peg.996, 457390.3.peg.1459, 457390.3.peg.4401, 457390.3.peg.994, 457390.3.peg.1252, 457390.3.peg.3172, 457390.3.peg.4409, 0000000.0.peg.627, 0000000.0.peg.1249, 0000000.0.peg.1251, 0000000.0.peg.487, 0000000.0.peg.629, 0000000.0.peg.630